One subsystem of AAA044O16 (joshamilton/Hamilton_acI_2017), a genome-scale metabolic model of an organism or community that the file does not name: 5 reactions and 7 genes.
The model file names no subsystems; reactions are grouped by the subsystem or pathway that their identifiers have in BiGG, VMH, KEGG or MetaCyc, so a group may be only a fragment of its pathway.

1. GDP-L-fucose:NADP+ 4-oxidoreductase (3,5-epimerizing), EC 1.1.1.271
   GDP-L-fucose <=> GDP-4-dehydro-D-rhamnose  (cytosol)
   Genes: AAA044O16_CDS_1847

2. D-Fructose 1-phosphate D-glyceraldehyde-3-phosphate-lyase, EC 4.1.2.13
   D-fructose-1-phosphate <=> Glycerone-phosphate + D-Glyceraldehyde  (cytosol)
   Genes: AAA044O16_CDS_1802

3. D-Mannose 6-phosphate 1,6-phosphomutase, EC 5.4.2.8
   D-mannose-6-phosphate <=> D-Mannose1-phosphate  (cytosol)
   Genes: AAA044O16_CDS_2473 or AAA044O16_CDS_1621

4. GDP:D-mannose-1-phosphate guanylyltransferase, EC 2.7.7.22
   GDP + D-Mannose1-phosphate <=> GDP-mannose  (cytosol)
   Genes: AAA044O16_CDS_2693

5. GDPmannose 4,6-hydro-lyase, EC 4.2.1.47
   GDP-mannose => GDP-4-dehydro-D-rhamnose  (cytosol)
   Genes: AAA044O16_CDS_1846 or AAA044O16_CDS_1834

Subsystem: Fructose and mannose metabolism